Sphingolipid metabolism in Pseudomonas aeruginosa PAO1
Subsystem of reference_database_700 (csiro/PLUM), a genome-scale metabolic model of Pseudomonas aeruginosa PAO1. It holds 5 reactions.
The model file names no subsystems; reactions are grouped by the subsystem or pathway that their identifiers have in BiGG, VMH, KEGG or MetaCyc, so a group may be only a fragment of its pathway.

- N-acylsphingosine + ATP → Ceramide 1-phosphate(2-) + ADP + H+ in the cytosol. Ceramide kinase (EC 2.7.1.138), no gene assigned.
- Ceramide 2 Phytosphingosinen C260 C44H89NO4 + H+ + NADPH + O2 → Ceramide 3 Phytosphingosinen C260OH C44H89NO5 + H2O + NADP+ in the cytosol. Ceramide 3 synthase  26C, no gene assigned.
- Galactosyl glucosyl ceramide + UDP-N-acetyl-D-galactosamine → GA2 + H+ + UDP C9H11N2O12P2 in the Golgi apparatus. Beta-1,4 N-acetylgalactosaminyltransferase, no gene assigned.
- GT3 + UDP-N-acetyl-D-galactosamine → GT2 + H+ + UDP C9H11N2O12P2 in the Golgi apparatus. Beta-1,4 N-acetylgalactosaminyltransferase, no gene assigned.
- 0.01 Mannose inositol phosphorylceramide ceramide 1 24C yeast specific C5400H10500N100O1600P100 + 0.01 Phosphatidyl 1D myo inositol yeast specific C4140H7644O1300P100 → 0.01 1 2 Diacylglycerol yeast specific C3540H6644O500 + 0.01 Mannose inositol P 2 ceramide ceramide 1 24C yeast specific C6000H11500N100O2400P200 in the cytosol. Mannose  inositol P 2 ceramide synthase  ceramide 1  24C   yeast specific, no gene assigned.